# Cardiolipin Biosynthesis CL(18:1(11Z)/22:5(7Z,10Z,13Z,16Z,19Z)/22:5(4Z,7Z,10Z,13Z,16Z)/18:1(9Z)) (SMP0094301, PW095322)

Organism: Rattus norvegicus
Category: Metabolic

## Description
Cardiolipin (CL) is an important component of the inner mitochondrial membrane where it constitutes about 20% of the total lipid composition. It is essential for the optimal function of numerous enzymes that are involved in mitochondrial energy metabolism (Wikipedia). Cardiolipin biosynthesis occurs mainly in the mitochondria, but there also exists an alternative synthesis route for CDP-diacylglycerol that takes place in the endoplasmic reticulum. This second route may supplement this pathway. All membrane-localized enzymes are coloured dark green in the image. First, dihydroxyacetone phosphate (or glycerone phosphate) from glycolysis is used by the cytosolic enzyme glycerol-3-phosphate dehydrogenase [NAD(+)] to synthesize sn-glycerol 3-phosphate. Second, the mitochondrial outer membrane enzyme glycerol-3-phosphate acyltransferase esterifies an acyl-group to the sn-1 position of sn-glycerol 3-phosphate to form 1-acyl-sn-glycerol 3-phosphate (lysophosphatidic acid or LPA). Third, the enzyme 1-acyl-sn-glycerol-3-phosphate acyltransferase converts LPA into phosphatidic acid (PA or 1,2-diacyl-sn-glycerol 3-phosphate) by esterifying an acyl-group to the sn-2 position of the glycerol backbone. PA is then transferred to the inner mitochondrial membrane to continue cardiolipin synthesis. Fourth, magnesium-dependent phosphatidate cytidylyltransferase catalyzes the conversion of PA into CDP-diacylglycerol. Fifth, CDP-diacylglycerol--glycerol-3-phosphate 3-phosphatidyltransferase synthesizes phosphatidylglycerophosphate (PGP). Sixth, phosphatidylglycerophosphatase and protein-tyrosine phosphatase dephosphorylates PGP to form phosphatidylglycerol (PG). Last, cardiolipin synthase catalyzes the synthesis of cardiolipin by transferring a phosphatidyl group from a second CDP-diacylglycerol to PG. It requires a divalent metal cation cofactor.

## Proteins
Phosphatidate cytidylyltransferase (Cds2, G3V8W2); Phosphatidylglycerophosphatase and protein-tyrosine phosphatase 1 (Ptpmt1, G3V7B6); CDP-diacylglycerol--glycerol-3-phosphate 3-phosphatidyltransferase (Pgs1, D4A5W8); Cardiolipin synthase (CMP-forming) (Crls1, Q5U2V5); Glycerol-3-phosphate dehydrogenase [NAD(+)] (Gpd1l, D3ZAP9); Glycerol-3-phosphate acyltransferase 2, mitochondrial (Gpat2, D3ZI76); 1-acylglycerol-3-phosphate O-acyltransferase 1

## Metabolites
CDP-DG(18:1(11Z)/22:5(7Z,10Z,13Z,16Z,19Z)); CDP-DG(22:5(4Z,7Z,10Z,13Z,16Z)/18:1(9Z)); CL(18:1(11Z)/22:5(7Z,10Z,13Z,16Z,19Z)/22:5(4Z,7Z,10Z,13Z,16Z)/18:1(9Z)); Clupanodonoyl-CoA; Coenzyme A; Cytidine monophosphate; Cytidine triphosphate; Dihydroxyacetone phosphate; Glycerol 3-phosphate; Hydrogen Ion; LPA(18:1(11Z)/0:0); NAD; NADH; PA(18:1(11Z)/22:5(7Z,10Z,13Z,16Z,19Z)); PG(18:1(11Z)/22:5(7Z,10Z,13Z,16Z,19Z)); PGP(18:1(11Z)/22:5(7Z,10Z,13Z,16Z,19Z)); Phosphate; Pyrophosphate; Water; cis-Vaccenoyl-CoA

## Steps
1. NADH + Dihydroxyacetone phosphate + Hydrogen Ion => NAD + Glycerol 3-phosphate; catalyst: Glycerol-3-phosphate dehydrogenase [NAD(+)], cytoplasmic (Gpd1l)
2. Glycerol 3-phosphate + cis-Vaccenoyl-CoA => Coenzyme A + LPA(18:1(11Z)/0:0); catalyst: Glycerol-3-phosphate acyltransferase 2, mitochondrial (Gpat2)
3. Clupanodonoyl-CoA + LPA(18:1(11Z)/0:0) => Coenzyme A + PA(18:1(11Z)/22:5(7Z,10Z,13Z,16Z,19Z)); catalyst: 1-acylglycerol-3-phosphate O-acyltransferase 1
4. Transport: PA(18:1(11Z)/22:5(7Z,10Z,13Z,16Z,19Z)) [Mitochondrial Outer Membrane] => PA(18:1(11Z)/22:5(7Z,10Z,13Z,16Z,19Z)) [Mitochondrial Inner Membrane]
5. Cytidine triphosphate + PA(18:1(11Z)/22:5(7Z,10Z,13Z,16Z,19Z)) => CDP-DG(18:1(11Z)/22:5(7Z,10Z,13Z,16Z,19Z)) + Pyrophosphate; catalyst: Phosphatidate cytidylyltransferase (Cds2); EC 2.7.7.41
6. CDP-DG(18:1(11Z)/22:5(7Z,10Z,13Z,16Z,19Z)) + Glycerol 3-phosphate => Cytidine monophosphate + PGP(18:1(11Z)/22:5(7Z,10Z,13Z,16Z,19Z)); catalyst: CDP-diacylglycerol--glycerol-3-phosphate 3-phosphatidyltransferase (Pgs1); EC 2.7.8.5
7. Water + PGP(18:1(11Z)/22:5(7Z,10Z,13Z,16Z,19Z)) => Phosphate + PG(18:1(11Z)/22:5(7Z,10Z,13Z,16Z,19Z)); catalyst: Phosphatidylglycerophosphatase and protein-tyrosine phosphatase 1 (Ptpmt1)
8. CDP-DG(22:5(4Z,7Z,10Z,13Z,16Z)/18:1(9Z)) + PG(18:1(11Z)/22:5(7Z,10Z,13Z,16Z,19Z)) => Cytidine monophosphate + CL(18:1(11Z)/22:5(7Z,10Z,13Z,16Z,19Z)/22:5(4Z,7Z,10Z,13Z,16Z)/18:1(9Z)); catalyst: Cardiolipin synthase (CMP-forming) (Crls1)

## Linked pathways
Glycolysis via Dihydroxyacetone phosphate